One subsystem of Path2Models BMID000000140450, a genome-scale metabolic model of Mycobacterium tuberculosis (strain KZN 1435 / MDR): 25 reactions and 25 genes.
The model assigns no subsystems; reactions are grouped by the KEGG pathway of their KEGG reaction, so a group may be only a fragment of its pathway. Arrows are two-way because the pipeline did not curate directions.

1. 5,10-methylenetetrahydrofolate,NADPH:dUMP C-methyltransferase, EC 2.1.1.148
   H(+) + (6R)-5,10-methylenetetrahydrofolate + dUMP + NADPH <-> dTMP + NADP(+) + (6S)-5,6,7,8-tetrahydrofolate  (intracellular)
   Genes: TBMG_01221 or MetaCyc_GH8E_1265_MONOMER
   KEGG R06613

2. 5,10-Methylenetetrahydrofolate:dUMP C-methyltransferase, EC 2.1.1.45
   (6R)-5,10-methylenetetrahydrofolate + dUMP <-> dTMP + dihydrofolate(2-)  (intracellular)
   Genes: TBMG_01211 or MetaCyc_GH8E_1255_MONOMER
   KEGG R02101

3. 5,6,7,8-tetrahydrofolate:NAD+ oxidoreductase, EC 1.5.1.3
   H(+) + NADH(2-) + dihydrofolate(2-) <-> (6S)-5,6,7,8-tetrahydrofolate + NAD(+)  (intracellular)
   Genes: TBMG_01212
   KEGG R00936

4. dihydrofolate:NAD+ oxidoreductase, EC 1.5.1.3
   H(+) + NADH(2-) + folate <-> dihydrofolate(2-) + NAD(+)  (intracellular)
   Genes: TBMG_01212
   KEGG R02235

5. 5,6,7,8-tetrahydrofolate:NADP+ oxidoreductase, EC 1.5.1.3
   H(+) + dihydrofolate(2-) + NADPH <-> NADP(+) + (6S)-5,6,7,8-tetrahydrofolate  (intracellular)
   Genes: TBMG_01212 or MetaCyc_GH8E_1256_MONOMER
   KEGG R00939

6. dihydrofolate:NADP+ oxidoreductase, EC 1.5.1.3
   H(+) + NADPH + folate <-> dihydrofolate(2-) + NADP(+)  (intracellular)
   Genes: TBMG_01212
   KEGG R02236

7. 5,10-methylenetetrahydrofolate:NADP+ oxidoreductase, EC 1.5.1.5
   (6R)-5,10-methylenetetrahydrofolate + NADP(+) <-> (6R)-5,10-methenyltetrahydrofolate + NADPH  (intracellular)
   Genes: TBMG_03407 or MetaCyc_GH8E_3529_MONOMER
   KEGG R01220

8. R04326, EC 2.1.2.2
   H2O + N(1)-(5-phospho-D-ribosyl)glycinamide(1-) + (6R)-5,10-methenyltetrahydrofolate <-> 2 H(+) + N(2)-formyl-N(1)-(5-phospho-D-ribosyl)glycinamide(2-) + (6S)-5,6,7,8-tetrahydrofolate  (intracellular)
   Genes: TBMG_00389 or TBMG_03033
   KEGG R04326

9. 10-Formyltetrahydrofolate:5'-phosphoribosylglycinamide formyltransferase, EC 2.1.2.2
   H(+) + N(2)-formyl-N(1)-(5-phospho-D-ribosyl)glycinamide(2-) + (6S)-5,6,7,8-tetrahydrofolate <-> 10-formyltetrahydrofolate(2-) + N(1)-(5-phospho-D-ribosyl)glycinamide(1-)  (intracellular)
   Genes: TBMG_00389 or TBMG_03033 or TBMG_03032 or MetaCyc_GH8E_3141_MONOMER
   KEGG R04325

10. 10-Formyltetrahydrofolate:5'-phosphoribosyl-5-amino-4-imidazolecarboxamide formyltransferase, EC 2.1.2.3
   10-formyltetrahydrofolate(2-) + 5-amino-1-(5-phospho-D-ribosyl)imidazole-4-carboxamide(2-) <-> 5-formamido-1-(5-phospho-D-ribosyl)imidazole-4-carboxamide(2-) + (6S)-5,6,7,8-tetrahydrofolate  (intracellular)
   Genes: TBMG_03032 or TBMG_00389 or TBMG_03033 or MetaCyc_GH8E_3140_MONOMER
   KEGG R04560

11. 5,10-Methylenetetrahydrofolate:glycine hydroxymethyltransferase, EC 2.1.2.1
   (6R)-5,10-methylenetetrahydrofolate + H2O + glycine <-> L-serine + (6S)-5,6,7,8-tetrahydrofolate  (intracellular)
   Genes: TBMG_00070 or TBMG_02891 or TBMG_01770 or MetaCyc_GH8E_75_MONOMER or MetaCyc_GH8E_2989_MONOMER
   KEGG R00945

12. S-aminomethyldihydrolipoylprotein:(6S)-tetrahydrofolate aminomethyltransferase (ammonia-forming), EC 2.1.2.10
   NH4(+) + dihydrolipoylprotein + (6R)-5,10-methylenetetrahydrofolate <-> (6S)-5,6,7,8-tetrahydrofolate + S(8)-aminomethyldihydrolipoylprotein  (intracellular)
   Genes: TBMG_01770 or TBMG_00070 or TBMG_02891
   KEGG R04125

13. 5-Methyltetrahydrofolate:L-homocysteine S-methyltransferase, EC 2.1.1.13, 2.1.1.14
   L-methionine zwitterion + (6S)-5,6,7,8-tetrahydrofolate <-> homocysteine zwitterion + 5-methyltetrahydrofolate(2-)  (intracellular)
   Genes: TBMG_01856 or TBMG_01515 or TBMG_02849 or MetaCyc_GH8E_1928_MONOMER
   KEGG R00946

14. 5-methyltetrahydrofolate:NAD+ oxidoreductase, EC 1.5.1.20
   H(+) + NADH(2-) + (6R)-5,10-methylenetetrahydrofolate <-> 5-methyltetrahydrofolate(2-) + NAD(+)  (intracellular)
   Genes: MetaCyc_GH8E_1928_MONOMER
   KEGG R07168

15. Trimethylsulfonium:tetrahydrofolate N-methyltransferase, EC 2.1.1.19
   H(+) + 5-methyltetrahydrofolate(2-) + dimethyl sulfide <-> trimethylsulfonium + (6S)-5,6,7,8-tetrahydrofolate  (intracellular)
   KEGG R02573

16. 10-Formyltetrahydrofolate amidohydrolase, EC 3.5.1.10
   H2O + 10-formyltetrahydrofolate(2-) <-> H(+) + formate + (6S)-5,6,7,8-tetrahydrofolate  (intracellular)
   Genes: TBMG_01007 or MetaCyc_GH8E_1047_MONOMER
   KEGG R00944

17. Formate:tetrahydrofolate ligase (ADP-forming), EC 3.5.4.9, 6.3.4.3
   ATP + formate + (6S)-5,6,7,8-tetrahydrofolate <-> 10-formyltetrahydrofolate(2-) + ADP + phosphate  (intracellular)
   Genes: TBMG_00389 or TBMG_03032 or TBMG_03033 or MetaCyc_GH8E_3529_MONOMER
   KEGG R00943

18. 5,10-Methenyltetrahydrofolate 5-hydrolase (decyclizing), EC 3.5.4.9, 6.3.4.3
   H2O + (6R)-5,10-methenyltetrahydrofolate <-> H(+) + 10-formyltetrahydrofolate(2-)  (intracellular)
   Genes: TBMG_03407 or MetaCyc_GH8E_3529_MONOMER
   KEGG R01655

19. 10-Formyltetrahydrofolate:L-methionyl-tRNA N-formyltransferase, EC 2.1.2.9
   (6S)-5,6,7,8-tetrahydrofolate + N-formylmethionyl-tRNA(fMet) <-> 10-formyltetrahydrofolate(2-) + Met-tRNA(Met)  (intracellular)
   Genes: TBMG_02574
   KEGG R03940

20. 5,6,7,8-tetrahydrofolate:NAD+ oxidoreductase, EC 1.5.1.3
   2 H(+) + 2 NADH(2-) + folate <-> (6S)-5,6,7,8-tetrahydrofolate + 2 NAD(+)  (intracellular)
   Genes: TBMG_01212
   KEGG R00937

21. 5,10-methylenetetrahydrofolate:NAD+ oxidoreductase, EC 1.5.1.15, 1.5.1.5
   (6R)-5,10-methylenetetrahydrofolate + NAD(+) <-> NADH(2-) + (6R)-5,10-methenyltetrahydrofolate  (intracellular)
   Genes: TBMG_03407 or MetaCyc_GH8E_3529_MONOMER
   KEGG R01218

22. S-Aminomethyldihydrolipoylprotein:(6S)-tetrahydrofolate aminomethyltransferase (ammonia-forming), EC 2.1.2.10
   H2O + (6R)-5,10-methenyltetrahydrofolate <-> H(+) + 5-Formyltetrahydrofolate  (intracellular)
   Genes: TBMG_01770
   KEGG R02300

23. 5,6,7,8-tetrahydrofolate:NADP+ oxidoreductase, EC 1.5.1.3
   2 H(+) + 2 NADPH + folate <-> 2 NADP(+) + (6S)-5,6,7,8-tetrahydrofolate  (intracellular)
   Genes: TBMG_01212
   KEGG R00940

24. 5,10-Methylenetetrahydrofolate:D-alanine 2-hydroxymethyltransferase, EC 2.1.2.7
   D-alanine zwitterion + (6R)-5,10-methylenetetrahydrofolate + H2O <-> 2-methylserine zwitterion + (6S)-5,6,7,8-tetrahydrofolate  (intracellular)
   Genes: TBMG_00070 or TBMG_01770 or TBMG_02891
   KEGG R01225

25. 5-methyltetrahydrofolate:ferredoxin oxidoreductase, EC 1.5.7.1
   2 H(+) + 2 reduced ferredoxin + (6R)-5,10-methylenetetrahydrofolate <-> 2 oxidized ferredoxin + 5-methyltetrahydrofolate(2-)  (intracellular)
   KEGG R01217

Genes: TBMG_00389, TBMG_03033, TBMG_03032, MetaCyc_GH8E_3141_MONOMER, MetaCyc_GH8E_3140_MONOMER, TBMG_01221, MetaCyc_GH8E_1265_MONOMER, TBMG_01211, MetaCyc_GH8E_1255_MONOMER, TBMG_00070, TBMG_02891, TBMG_01770, MetaCyc_GH8E_75_MONOMER, MetaCyc_GH8E_2989_MONOMER, TBMG_01856, TBMG_01515, TBMG_02849, MetaCyc_GH8E_1928_MONOMER, TBMG_01007, MetaCyc_GH8E_1047_MONOMER, TBMG_01212, MetaCyc_GH8E_1256_MONOMER, TBMG_03407, MetaCyc_GH8E_3529_MONOMER, TBMG_02574

Subsystem: One carbon pool by folate